isoleucine synthesis in Arabidopsis thaliana
Subsystem of Arnold2014_fum2_Cold_Loopless_Rmax (HAHerrmann/FluxSamplingCol0Fum2), a genome-scale metabolic model of Arabidopsis thaliana. It holds 6 reactions and 9 genes.

reaction | equation | compartment | EC | gene rule | PMID
Thr dehydratase | Threonine → 2-Oxobutanoate + Ammonia | chloroplast | 4.3.1.19 | 4*(OMR1) | - Closed in the default model.
AL synthase | 2-(alpha-Hydroxyethyl)thiamine diphosphate + 2-Oxobutanoate → 2-Aceto-2-hydroxybutanoate + ThPP, Thiamine pyrophosphate | chloroplast | 2.2.1.6 | 2*(CSR1) | - Closed in the default model.
Ketol-acid reductoisomerase | 2-Aceto-2-hydroxybutanoate → (R)-3-Hydroxy-3-methyl-2-oxopentanoate | chloroplast | 1.1.1.86 | AT3G58610 | - Closed in the default model.
Ketol-acid reductoisomerase | (R)-3-Hydroxy-3-methyl-2-oxopentanoate + H+, proton + NADPH → 2,3-Dihydroxy-3-methylpentanoate + NADP+ | chloroplast | 1.1.1.86 | AT3G58610 | - Closed in the default model.
DH-acid dehydratase | 2,3-Dihydroxy-3-methylpentanoate → H2O, water + 3-Methyl-2-oxopentanoate | chloroplast | 4.2.1.9 | AT3G23940 | - Closed in the default model.
B.-chain-aa transaminase | 3-Methyl-2-oxopentanoate + Glutamate → alpha-Ketoglutarate, 2-Oxoglutarate + Isoleucine | chloroplast | 2.6.1.42 | BCAT3 or BCAT-2 or ATBCAT-5 | - Closed in the default model.

Genes: 4*, OMR1, 2*, CSR1, AT3G58610, AT3G23940, BCAT3, BCAT-2, ATBCAT-5